Galactose Degradation/Leloir Pathway (SMP0437539)

Organism: Prevotella disiens JCM 6334 = ATCC 29426
Category: Metabolite Pathway / Metabolic
Propagated by homology from SMP0000903

Summary:
The degradation of galactose, also known as Leloir pathway, requires 3 main enzymes once Beta-D-galactose has been converted to galactose through an Aldose-1-epimerase. These are: galactokinase , galactose-1-phosphate uridylyltransferase and UDP-glucose 4-epimerase. Beta-D-galactose can be uptaken from the environment through a galactose proton symporter. It can also be produced by lactose degradation involving a lactose permease to uptake lactose from the environment and a beta-galactosidase to turn lactose into Beta-D-galactose. Galactose is degraded through the following process: Beta-D-galactose is introduced into the cytoplasm through a galactose proton symporter, or it can be synthesized from an alpha lactose that is introduced into the cytoplasm through a lactose permease. Alpha lactose interacts with water through a beta-galactosidase resulting in a beta-D-glucose and beta-D-galactose. Beta-D-galactose is isomerized into D-galactose. D-Galactose undergoes phosphorylation through a galactokinase, hence producing galactose 1 phosphate. On the other side of the pathway, a gluose-1-phosphate (product of the interaction of alpha-D-glucose 6-phosphate with a phosphoglucomutase resulting in a alpha-D-glucose-1-phosphate, an isomer of Glucose 1-phosphate, or an isomer of Beta-D-glucose 1-phosphate) interacts with UTP and a hydrogen ion in order to produce a uridine diphosphate glucose. This is followed by the interaction of galactose-1-phosphate with an established amount of uridine diphosphate glucose through a galactose-1-phosphate uridylyltransferase, which in turn output a glucose-1-phosphate and a uridine diphosphate galactose. The glucose -1-phosphate is transformed into a uridine diphosphate glucose through UTP--glucose-1-phosphate uridylyltransferase. The product, uridine diphosphate glucose, can undergo a reversible reaction in which it can be turned into uridine diphosphategalactose through an UDP-glucose 4-epimerase, and so the cycle can keep going as long as more lactose or galactose is imported into the cell.